One subsystem of Luo2022 - iLJ1162-genome-scale metabolic network Shewanella oneidensis MR-1 (matthew169169/aivc), a genome-scale metabolic model of Shewanella oneidensis MR-1: 29 reactions and 22 genes.
The model file names no subsystems; reactions are grouped by the subsystem or pathway that their identifiers have in BiGG, VMH, KEGG or MetaCyc, so a group may be only a fragment of its pathway.

1. L serine hydro lyase adding indole L tryptophan forming, EC 4.2.1.20
   L-Serine + indol → H2O + L-Tryptophan  (cytosol)
   Genes: G_SO_3024 and G_SO_3023 and G_SO_4208 and G_SO_2587

2. L-arogenate hydro-lyase (decarboxylating; L-phenylalanine-forming), EC 4.2.1.91
   H+ + Pretyrosine → H2O + CO2 + L-Phenylalanine  (cytosol)
   Genes: G_SO_1367

3. chorismate pyruvate lyase amino accepting anthranilate forming, EC 4.1.3.27
   NH3 + Chorismate → H2O + Pyruvate + H+ + Anthranilate  (cytosol)
   Genes: G_SO_3020 and G_SO_3019 and G_SO_2221

4. N 5 Phospho D ribosylanthranilate pyrophosphate phosphoribosyl transferase, EC 2.4.2.18
   Anthranilate + PRPP → PPi + H+ + N-5-phosphoribosyl-anthranilate  (cytosol)
   Genes: G_SO_3021

5. N-(5-Phospho-beta-D-ribosyl)anthranilate ketol-isomerase, EC 5.3.1.24
   N-5-phosphoribosyl-anthranilate → 1-(2-carboxyphenylamino)-1-deoxyribulose 5-phosphate  (cytosol)
   Genes: G_SO_3022

6. 1 2 Carboxyphenylamino 1 deoxy D ribulose 5 phosphate carboxy lyasecyclizing, EC 4.1.1.48
   H+ + 1-(2-carboxyphenylamino)-1-deoxyribulose 5-phosphate → H2O + CO2 + Indoleglycerol phosphate  (cytosol)
   Genes: G_SO_3022

7. 1S 2R 1 C indol 3 ylglycerol 3 phosphate D glyceraldehyde 3 phosphate lyase, EC 4.2.1.20
   Indoleglycerol phosphate → Glyceraldehyde3-phosphate + indol  (cytosol)
   Genes: G_SO_3023 and G_SO_3024 and G_SO_2587 and G_SO_4208

8. 1S_2R_1_C_indol_3_ylglycerol_3_phosphate_D_glyceraldehyde_3_phosphate_lyase_c0 (reversible), EC 4.2.1.20
   Glyceraldehyde3-phosphate + indol → Indoleglycerol phosphate  (cytosol)
   Genes: G_SO_3023 and G_SO_3024 and G_SO_2587 and G_SO_4208

9. N_5_Phospho_beta_D_ribosylanthranilate_ketol_isomerase_c0 (reversible), EC 5.3.1.24
   1-(2-carboxyphenylamino)-1-deoxyribulose 5-phosphate → N-5-phosphoribosyl-anthranilate  (cytosol)
   Genes: G_SO_3022

10. Chorismate pyruvate-lyase (amino-accepting), EC 4.1.3.27
   L-Glutamine + Chorismate → Pyruvate + L-Glutamate + H+ + Anthranilate  (cytosol)
   Genes: G_SO_3020 and G_SO_3019 and G_SO_2221

11. prephenate hydro lyase decarboxylating phenylpyruvate forming, EC 4.2.1.91
   H+ + Prephenate → H2O + CO2 + Phenylpyruvate  (cytosol)
   Genes: G_SO_1367

12. 5 O 1 Carboxyvinyl 3 phosphoshikimate phosphate lyase chorismate forming, EC 4.2.3.5
   5-O--1-Carboxyvinyl-3-phosphoshikimate → Phosphate + Chorismate  (cytosol)
   Genes: G_SO_3079

13. Chorismate pyruvatemutase, EC 5.4.99.5
   Chorismate → Prephenate  (cytosol)
   Genes: G_SO_1362

14. Prephenate:NAD+ oxidoreductase(decarboxylating), EC 1.3.1.12
   NAD + Prephenate → NADH + CO2 + p-hydroxyphenylpyruvate  (cytosol)
   Genes: G_SO_1362

15. Prephenate:NADP+ oxidoreductase(decarboxylating), EC 1.3.1.13
   NADP + Prephenate → NADPH + CO2 + p-hydroxyphenylpyruvate  (cytosol)
   Genes: G_SO_1362

16. L_arogenate_2_oxoglutarate_aminotransferase_c0 (reversible), EC 2.6.1.57, 2.6.1.78
   L-Aspartate + Prephenate → Oxaloacetate + Pretyrosine  (cytosol)
   Genes: G_SO_2350

17. L arogenate 2 oxoglutarate aminotransferase, EC 2.6.1.57, 2.6.1.78
   Oxaloacetate + Pretyrosine → L-Aspartate + Prephenate  (cytosol)
   Genes: G_SO_2350

18. L_arogenate_2_oxoglutarate_aminotransferase_c0 (reversible), EC 2.6.1.57, 2.6.1.78
   L-Aspartate + Prephenate → Oxaloacetate + Pretyrosine  (cytosol)
   Genes: G_SO_0617

19. L arogenate 2 oxoglutarate aminotransferase, EC 2.6.1.57, 2.6.1.78
   Oxaloacetate + Pretyrosine → L-Aspartate + Prephenate  (cytosol)
   Genes: G_SO_0617

20. Phosphoenolpyruvate D erythrose 4 phosphate C 1 carboxyvinyltransferase phosphate hydrolysing 2 carboxy 2 oxoethyl forming, EC 2.5.1.54
   H2O + Phosphoenolpyruvate + D-Erythrose4-phosphate → Phosphate + DAHP  (cytosol)
   Genes: G_SO_1367 and G_SO_0756

21. 2 Dehydro 3 deoxy D arabino heptonate 7 phosphate phosphate lyase cyclyzing, EC 4.2.3.4
   DAHP → Phosphate + 5-Dehydroquinate  (cytosol)
   Genes: G_SO_0287

22. 3-Dehydroquinate hydro-lyase, EC 4.2.1.10
   5-Dehydroquinate → H2O + 3-Dehydroshikimate  (cytosol)
   Genes: G_SO_0512

23. Shikimate_NADP_plus__3_oxidoreductase_c0 (reversible), EC 1.1.1.282
   NADPH + H+ + 3-Dehydroshikimate → NADP + Shikimate  (cytosol)
   Genes: G_SO_0040

24. ATP:shikimate 3-phosphotransferase, EC 2.7.1.71
   ATP + Shikimate → ADP + H+ + 3-phosphoshikimate  (cytosol)
   Genes: G_SO_0286

25. Phosphoenolpyruvate 3 phosphoshikimate 5 O 1 carboxyvinyl transferase, EC 2.5.1.19
   Phosphoenolpyruvate + 3-phosphoshikimate → Phosphate + 5-O--1-Carboxyvinyl-3-phosphoshikimate  (cytosol)
   Genes: G_SO_2404

26. Phosphoenolpyruvate_3_phosphoshikimate_5_O_1_carboxyvinyl_transferase_c0 (reversible), EC 2.5.1.19
   Phosphate + 5-O--1-Carboxyvinyl-3-phosphoshikimate → Phosphoenolpyruvate + 3-phosphoshikimate  (cytosol)
   Genes: G_SO_2404

27. Phosphoenolpyruvate D erythrose 4 phosphate C 1 carboxyvinyltransferase phosphate hydrolysing 2 carboxy 2 oxoethyl forming, EC 2.5.1.54
   H2O + Phosphoenolpyruvate + D-Erythrose4-phosphate → Phosphate + DAHP  (cytosol)
   Genes: G_SO_1361

28. Phosphoenolpyruvate D erythrose 4 phosphate C 1 carboxyvinyltransferase phosphate hydrolysing 2 carboxy 2 oxoethyl forming, EC 2.5.1.54
   H2O + Phosphoenolpyruvate + D-Erythrose4-phosphate → Phosphate + DAHP  (cytosol)
   Genes: G_SO_2646

29. Shikimate NADP plus 3 oxidoreductase, EC 1.1.1.282
   NADP + Shikimate → NADPH + H+ + 3-Dehydroshikimate  (cytosol)
   Genes: G_SO_0040

Subsystem: Phenylalanine, tyrosine and tryptophan biosynthesis